One subsystem of HOT1A3_carveme_annotations_gapfill_model_SEED_model (wosnat/HOT1A3-model), a genome-scale metabolic model of an organism or community that the file does not name: 15 reactions and 18 genes.
The model file names no subsystems; reactions are grouped by the subsystem or pathway that their identifiers have in BiGG, VMH, KEGG or MetaCyc, so a group may be only a fragment of its pathway.

- ATP + Shikimate → ADP + H+ + 3-phosphoshikimate in the cytosol_0. ATP:shikimate 3-phosphotransferase (EC 2.7.1.71), encoded by ACZ81_RS01960.
- Phosphoenolpyruvate + 3-phosphoshikimate ⇌ Phosphate + 5-O--1-Carboxyvinyl-3-phosphoshikimate in the cytosol_0. Phosphoenolpyruvate 3 phosphoshikimate 5 O 1 carboxyvinyl transferase (EC 2.5.1.19), encoded by ACZ81_RS10680.
- 5-O--1-Carboxyvinyl-3-phosphoshikimate → Phosphate + Chorismate in the cytosol_0. 5 O 1 Carboxyvinyl 3 phosphoshikimate phosphate lyase chorismate forming (EC 4.2.3.5), encoded by ACZ81_RS05865.
- L-Glutamine + Chorismate → Pyruvate + L-Glutamate + H+ + Anthranilate in the cytosol_0. Chorismate pyruvate-lyase (amino-accepting) (EC 4.1.3.27), encoded by ACZ81_RS06915 or ACZ81_RS06905 or ACZ81_RS01915.
- Anthranilate + PRPP → PPi + H+ + N-5-phosphoribosyl-anthranilate in the cytosol_0. N 5 Phospho D ribosylanthranilate pyrophosphate phosphoribosyl transferase (EC 2.4.2.18), encoded by ACZ81_RS03130 or ACZ81_RS06905.
- N-5-phosphoribosyl-anthranilate ⇌ 1-(2-carboxyphenylamino)-1-deoxyribulose 5-phosphate in the cytosol_0. N-(5-Phospho-beta-D-ribosyl)anthranilate ketol-isomerase (EC 5.3.1.24), encoded by ACZ81_RS06900.
- Chorismate → Prephenate in the cytosol_0. Chorismate pyruvatemutase (EC 5.4.99.5), encoded by ACZ81_RS06320 or ACZ81_RS06290.
- NAD + Prephenate → NADH + CO2 + p-hydroxyphenylpyruvate in the cytosol_0. Prephenate:NAD+ oxidoreductase(decarboxylating) (EC 1.3.1.12), encoded by ACZ81_RS06290.
- H+ + Prephenate → H2O + CO2 + Phenylpyruvate in the cytosol_0. prephenate hydro lyase decarboxylating phenylpyruvate forming (EC 4.2.1.51, 4.2.1.91), encoded by ACZ81_RS06320.
- NH3 + Chorismate → H2O + Pyruvate + H+ + Anthranilate in the cytosol_0. chorismate pyruvate lyase amino accepting anthranilate forming (EC 4.1.3.27), encoded by ACZ81_RS01915.
- NADP + Shikimate ⇌ NADPH + H+ + 3-Dehydroshikimate in the cytosol_0. Shikimate NADP plus 3 oxidoreductase (EC 1.1.1.25, 1.1.1.282), encoded by ACZ81_RS00145.
- L-Serine + indol → H2O + L-Tryptophan in the cytosol_0. L serine hydro lyase adding indole L tryptophan forming (EC 4.2.1.122, 4.2.1.20), encoded by ACZ81_RS06890 or ACZ81_RS06895.
- H2O + Phosphoenolpyruvate + D-Erythrose4-phosphate → Phosphate + DAHP in the cytosol_0. Phosphoenolpyruvate D erythrose 4 phosphate C 1 carboxyvinyltransferase phosphate hydrolysing 2 carboxy 2 oxoethyl forming (EC 2.5.1.54, 4.1.2.15), encoded by ACZ81_RS06285 or ACZ81_RS06705.
- DAHP → Phosphate + 5-Dehydroquinate in the cytosol_0. 2 Dehydro 3 deoxy D arabino heptonate 7 phosphate phosphate lyase cyclyzing (EC 4.2.3.4), encoded by ACZ81_RS01955.
- 5-Dehydroquinate → H2O + 3-Dehydroshikimate in the cytosol_0. 3-Dehydroquinate hydro-lyase (EC 4.2.1.10), encoded by ACZ81_RS12920 or ACZ81_RS19110.

Genes: ACZ81_RS01960, ACZ81_RS06290, ACZ81_RS01955, ACZ81_RS06915, ACZ81_RS06905, ACZ81_RS01915, ACZ81_RS06320, ACZ81_RS00145, ACZ81_RS05865, ACZ81_RS06890, ACZ81_RS06895, ACZ81_RS06900, ACZ81_RS03130, ACZ81_RS10680, ACZ81_RS12920, ACZ81_RS19110, ACZ81_RS06285, ACZ81_RS06705

Subsystem: Phenylalanine, tyrosine and tryptophan biosynthesis